Pathway: Biosynthesis of secondary metabolites - Blautia obeum (part 2 of 2)
KEGG pathway rob01110
Organism: Blautia obeum (Prokaryotes > Bacteria > Clostridia > Blautia)
The steps and any description are KEGG's general ones. This genome's genes are matched to them by orthology.

[Further reactions]
cis-beta-D-Glucosyl-2-hydroxycinnamate <=> cis-2-Hydroxycinnamate. cis-beta-D-Glucosyl-2-hydroxycinnamate + H2O <=> cis-2-Hydroxycinnamate + D-Glucose (R04998, EC 3.2.1.21). Catalysed by beta-glucosidase: CK5_07370, CK5_11310, CK5_19830, CK5_19840; beta-glucosidase: CK5_16390.
Malonyl-CoA <=> Dodecanoyl-[acyl-carrier protein]. Malonyl-CoA + Acetyl-CoA <=> Dodecanoyl-[acyl-carrier protein] (R11671). Catalysed by 3-oxoacyl-[acyl-carrier protein] reductase: CK5_07410, CK5_34210; [acyl-carrier-protein] S-malonyltransferase: CK5_00720.
L-Aspartate <=> Oxaloacetate. L-Aspartate + 2-Oxoglutarate <=> Oxaloacetate + L-Glutamate (R00355, EC 2.6.1.1). Catalysed by aspartate aminotransferase: CK5_15300.
Oxaloacetate <=> Phosphoenolpyruvate. ATP + Oxaloacetate <=> ADP + Phosphoenolpyruvate + CO2 (R00341, EC 4.1.1.49). Catalysed by phosphoenolpyruvate carboxykinase (ATP): CK5_07310.
Phosphoenolpyruvate + Glycerone <=> Pyruvate + Glycerone phosphate (R01012, EC 2.7.1.121). Catalysed by phosphoenolpyruvate---glycerone phosphotransferase subunit DhaK: CK5_12870.
Glycerone phosphate <=> sn-Glycerol 1-phosphate. sn-Glycerol 1-phosphate + NAD+ <=> Glycerone phosphate + NADH + H+ (R05679, EC 1.1.1.261). Catalysed by glycerol-1-phosphate dehydrogenase [NAD(P)+]: CK5_09860.
Glycerone phosphate <=> sn-Glycerol 1-phosphate. sn-Glycerol 1-phosphate + NADP+ <=> Glycerone phosphate + NADPH + H+ (R05680, EC 1.1.1.261). Catalysed by glycerol-1-phosphate dehydrogenase [NAD(P)+]: CK5_09860.
Pyruvate <=> Phosphoenolpyruvate. ATP + Pyruvate <=> ADP + Phosphoenolpyruvate (R00200, EC 2.7.1.40). Catalysed by pyruvate kinase: CK5_00340.
Pyruvate <=> Acetyl-CoA. 2 Reduced ferredoxin + Acetyl-CoA + CO2 + 2 H+ <=> 2 Oxidized ferredoxin + Pyruvate + CoA (R01196, EC 1.2.7.1). Catalysed by pyruvate-ferredoxin/flavodoxin oxidoreductase: CK5_30850.
L-Tyrosine <=> 3-(4-Hydroxyphenyl)pyruvate. L-Tyrosine + 2-Oxoglutarate <=> 3-(4-Hydroxyphenyl)pyruvate + L-Glutamate (R00734, EC 2.6.1.1, 2.6.1.9). Catalysed by histidinol-phosphate aminotransferase: CK5_16760; aspartate aminotransferase: CK5_15300.
Dimethylallyl diphosphate <=> tRNA containing 6-isopentenyladenosine. Dimethylallyl diphosphate + tRNA adenine <=> Diphosphate + tRNA containing 6-isopentenyladenosine (R01122, EC 2.5.1.75). Catalysed by tRNA dimethylallyltransferase: CK5_26780.
Dimethylallyl diphosphate <=> 1-Hydroxy-2-methyl-2-butenyl 4-diphosphate. Dimethylallyl diphosphate + 2 Oxidized ferredoxin + H2O <=> 1-Hydroxy-2-methyl-2-butenyl 4-diphosphate + 2 Reduced ferredoxin + 2 H+ (R08210, EC 1.17.7.4). Catalysed by 4-hydroxy-3-methylbut-2-en-1-yl diphosphate reductase: CK5_25640.
Diacetyl <=> (S)-Acetoin. Diacetyl + NADH + H+ <=> (S)-Acetoin + NAD+ (R09078, EC 1.1.1.304). Catalysed by meso-butanediol dehydrogenase / (S,S)-butanediol dehydrogenase / diacetyl reductase: CK5_32900.
L-Valine <=> 3-Methyl-2-oxobutanoic acid. L-Valine + Pyruvate <=> 3-Methyl-2-oxobutanoic acid + L-Alanine (R01215, EC 2.6.1.66). Catalysed by alanine-synthesizing transaminase: CK5_23280.
L-Glutamate <=> 2-Oxoglutarate. 2 L-Glutamate + NADP+ <=> L-Glutamine + 2-Oxoglutarate + NADPH + H+ (R00114, EC 1.4.1.13). Catalysed by glutamate synthase (NADPH) large chain: CK5_31530; glutamate synthase (NADPH) small chain: CK5_27910, CK5_31520.
L-Glutamate <=> L-Glutamyl 5-phosphate. ATP + L-Glutamate <=> ADP + L-Glutamyl 5-phosphate (R00239, EC 2.7.2.11). Catalysed by glutamate 5-kinase: CK5_27800.
L-Glutamate <=> N-Acetyl-L-glutamate. Acetyl-CoA + L-Glutamate <=> CoA + N-Acetyl-L-glutamate (R00259, EC 2.3.1.1). Catalysed by glutamate N-acetyltransferase / amino-acid N-acetyltransferase: CK5_33240; N-acetylglutamate synthase: CK5_01980.
N-Acetyl-L-glutamate <=> N-Acetyl-L-glutamate 5-phosphate. ATP + N-Acetyl-L-glutamate <=> ADP + N-Acetyl-L-glutamate 5-phosphate (R02649, EC 2.7.2.8). Catalysed by acetylglutamate kinase: CK5_33250.
3-Phospho-D-glycerate <=> 3-Phospho-D-glyceroyl phosphate. ATP + 3-Phospho-D-glycerate <=> ADP + 3-Phospho-D-glyceroyl phosphate (R01512, EC 2.7.2.3). Catalysed by phosphoglycerate kinase: CK5_07090.
3-Phospho-D-glycerate <=> 3-Phosphonooxypyruvate. 3-Phospho-D-glycerate + NAD+ <=> 3-Phosphonooxypyruvate + NADH + H+ (R01513, EC 1.1.1.95). Catalysed by D-3-phosphoglycerate dehydrogenase / 2-oxoglutarate reductase: CK5_20080, CK5_23600.
L-Serine <=> Pyruvate. L-Serine <=> Pyruvate + Ammonia (R00220, EC 4.3.1.17, 4.3.1.19). Catalysed by L-serine dehydratase: CK5_31890, CK5_31900; threonine dehydratase: CK5_25040.
L-Serine <=> O-Phospho-L-serine. O-Phospho-L-serine + H2O <=> L-Serine + Orthophosphate (R00582, EC 3.1.3.3). Catalysed by phosphoserine / homoserine phosphotransferase: CK5_14370.
O-Phospho-L-serine <=> 3-Phosphonooxypyruvate. O-Phospho-L-serine + 2-Oxoglutarate <=> 3-Phosphonooxypyruvate + L-Glutamate (R04173, EC 2.6.1.52). Catalysed by phosphoserine aminotransferase: CK5_23590.
L-Homocysteine <=> L-Methionine. 5-Methyltetrahydrofolate + L-Homocysteine <=> Tetrahydrofolate + L-Methionine (R00946, EC 2.1.1.13). Catalysed by 5-methyltetrahydrofolate--homocysteine methyltransferase: CK5_13380, CK5_23710.
2-(2'-Methylthio)ethylmalic acid <=> 3-(2'-Methylthio)ethylmalic acid (R08620, EC 4.2.1.170). Catalysed by 3-isopropylmalate/(R)-2-methylmalate dehydratase large subunit: CK5_09540, CK5_09560.
2-Oxo-5-methylthiopentanoic acid <=> Homomethionine. 2-Oxo-5-methylthiopentanoic acid + L-Amino acid <=> Homomethionine + 2-Oxo acid (R08622, EC 2.6.1.-). Catalysed by branched-chain amino acid aminotransferase: CK5_02980.
D-Glycerate <=> 2-Phospho-D-glycerate. D-Glycerate + ATP <=> 2-Phospho-D-glycerate + ADP (R08572, EC 2.7.1.165). Catalysed by glycerate 2-kinase: CK5_14120.
2-Phospho-D-glycerate <=> Phosphoenolpyruvate. 2-Phospho-D-glycerate <=> Phosphoenolpyruvate + H2O (R00658, EC 4.2.1.11). Catalysed by enolase 1/2/3: CK5_16130, CK5_30190.
2-Phospho-D-glycerate <=> 3-Phospho-D-glycerate (R01518, EC 5.4.2.12). Catalysed by 2,3-bisphosphoglycerate-independent phosphoglycerate mutase: CK5_07130.
Ammonia <=> Carbamoyl phosphate. ATP + Ammonia + HCO3- <=> ADP + Carbamoyl phosphate + H2O (R00150, EC 2.7.2.2). Catalysed by carbamate kinase: CK5_17270, CK5_30640.
Ammonia <=> L-Glutamine. L-Glutamine + H2O <=> L-Glutamate + Ammonia (R00256, EC 6.3.5.5). Catalysed by carbamoyl-phosphate synthase large subunit: CK5_34100; carbamoyl-phosphate synthase small subunit: CK5_34090.
L-Proline <=> (S)-1-Pyrroline-5-carboxylate. L-Proline + NAD+ <=> (S)-1-Pyrroline-5-carboxylate + NADH + H+ (R01248, EC 1.5.1.2). Catalysed by pyrroline-5-carboxylate reductase: CK5_32780.
L-Proline <=> (S)-1-Pyrroline-5-carboxylate. L-Proline + NADP+ <=> (S)-1-Pyrroline-5-carboxylate + NADPH + H+ (R01251, EC 1.5.1.2). Catalysed by pyrroline-5-carboxylate reductase: CK5_32780.
ATP + Glycerol <=> ADP + sn-Glycerol 3-phosphate (R00847, EC 2.7.1.30). Catalysed by glycerol kinase: CK5_24560.
ADP <=> ATP. ATP + H2O <=> ADP + Orthophosphate (R00086, EC 3.6.1.15). Catalysed by nucleoside-triphosphatase: CK5_22810.
Links D-Glyceraldehyde and D-Glycerate. D-Glyceraldehyde + NAD+ + H2O <=> D-Glycerate + NADH + H+ (R01752, EC 1.2.1.3). Catalysed by aldehyde dehydrogenase (NAD+): CK5_25220.
CDP-diacylglycerol <=> Phosphatidylserine. CDP-diacylglycerol + L-Serine <=> CMP + Phosphatidylserine (R01800, EC 2.7.8.8). Catalysed by CDP-diacylglycerol---serine O-phosphatidyltransferase: CK5_17860.
Phosphatidate <=> CDP-diacylglycerol. CTP + Phosphatidate <=> Diphosphate + CDP-diacylglycerol (R01799, EC 2.7.7.41). Catalysed by phosphatidate cytidylyltransferase: CK5_30110.
Phosphatidate <=> 1-Acyl-sn-glycerol 3-phosphate. Phosphatidate + CoA <=> 1-Acyl-sn-glycerol 3-phosphate + Acyl-CoA (R02241, EC 2.3.1.51). Catalysed by 1-acyl-sn-glycerol-3-phosphate acyltransferase: CK5_11270, CK5_12980.
L-Glutamate 5-semialdehyde <=> L-Glutamyl 5-phosphate. L-Glutamate 5-semialdehyde + Orthophosphate + NADP+ <=> L-Glutamyl 5-phosphate + NADPH + H+ (R03313, EC 1.2.1.41). Catalysed by glutamate-5-semialdehyde dehydrogenase: CK5_27770.
N-Acetyl-L-glutamate 5-semialdehyde <=> N-Acetyl-L-glutamate 5-phosphate. N-Acetyl-L-glutamate 5-semialdehyde + Orthophosphate + NADP+ <=> N-Acetyl-L-glutamate 5-phosphate + NADPH + H+ (R03443, EC 1.2.1.38). Catalysed by N-acetyl-gamma-glutamyl-phosphate reductase: CK5_33230.
S-Adenosylmethioninamine + Putrescine <=> Spermidine. S-Adenosylmethioninamine + Putrescine <=> 5'-Methylthioadenosine + Spermidine (R01920, EC 2.5.1.16). Catalysed by spermidine synthase: CK5_14000.
sn-Glycerol 3-phosphate <=> Glycerone phosphate. sn-Glycerol 3-phosphate + NAD+ <=> Glycerone phosphate + NADH + H+ (R00842, EC 1.1.1.94). Catalysed by glycerol-3-phosphate dehydrogenase (NAD(P)+): CK5_28760.
sn-Glycerol 3-phosphate <=> Glycerone phosphate. sn-Glycerol 3-phosphate + NADP+ <=> Glycerone phosphate + NADPH + H+ (R00844, EC 1.1.1.94). Catalysed by glycerol-3-phosphate dehydrogenase (NAD(P)+): CK5_28760.
sn-Glycerol 3-phosphate <=> Glycerone phosphate. sn-Glycerol 3-phosphate + FAD <=> Glycerone phosphate + FADH2 (R00848, EC 1.1.5.3). Catalysed by glycerol-3-phosphate dehydrogenase: CK5_24570.
sn-Glycerol 3-phosphate <=> 1-Acyl-sn-glycerol 3-phosphate. Acyl phosphate + sn-Glycerol 3-phosphate <=> 1-Acyl-sn-glycerol 3-phosphate + Orthophosphate (R12241, EC 2.3.1.275). Catalysed by acyl phosphate:glycerol-3-phosphate acyltransferase: CK5_28770.
D-Ribulose 5-phosphate <=> D-Xylulose 5-phosphate (R01529, EC 5.1.3.1). Catalysed by ribulose-phosphate 3-epimerase: CK5_17450, CK5_18930.
D-Fructose 6-phosphate <=> D-Fructose 1,6-bisphosphate. ATP + D-Fructose 6-phosphate <=> ADP + D-Fructose 1,6-bisphosphate (R00756, EC 2.7.1.11). Catalysed by 6-phosphofructokinase 1: CK5_35030; ATP-dependent phosphofructokinase / diphosphate-dependent phosphofructokinase: CK5_02560, CK5_22030, CK5_25190.
D-Fructose 1,6-bisphosphate <=> Glycerone phosphate + D-Glyceraldehyde 3-phosphate (R01068, EC 4.1.2.13). Catalysed by fructose-bisphosphate aldolase, class II: CK5_12800, CK5_12820, CK5_21960.
D-Glyceraldehyde 3-phosphate <=> Glycerone phosphate (R01015, EC 5.3.1.1). Catalysed by triosephosphate isomerase (TIM): CK5_07100.
D-Glyceraldehyde 3-phosphate <=> 3-Phospho-D-glyceroyl phosphate. D-Glyceraldehyde 3-phosphate + Orthophosphate + NAD+ <=> 3-Phospho-D-glyceroyl phosphate + NADH + H+ (R01061, EC 1.2.1.12). Catalysed by glyceraldehyde 3-phosphate dehydrogenase (phosphorylating): CK5_07080.
D-Glyceraldehyde 3-phosphate + D-Fructose 6-phosphate <=> D-Erythrose 4-phosphate + D-Xylulose 5-phosphate. D-Fructose 6-phosphate + D-Glyceraldehyde 3-phosphate <=> D-Erythrose 4-phosphate + D-Xylulose 5-phosphate (R01067, EC 2.2.1.1). Catalysed by transketolase: CK5_02620, CK5_02630.
D-Glyceraldehyde 3-phosphate + Sedoheptulose 7-phosphate <=> D-Xylulose 5-phosphate + D-Ribose 5-phosphate. Sedoheptulose 7-phosphate + D-Glyceraldehyde 3-phosphate <=> D-Ribose 5-phosphate + D-Xylulose 5-phosphate (R01641, EC 2.2.1.1). Catalysed by transketolase: CK5_02620, CK5_02630.
D-Ribose 5-phosphate <=> 5-Phospho-alpha-D-ribose 1-diphosphate. ATP + D-Ribose 5-phosphate <=> AMP + 5-Phospho-alpha-D-ribose 1-diphosphate (R01049, EC 2.7.6.1). Catalysed by ribose-phosphate pyrophosphokinase: CK5_02390, CK5_28800.
D-Ribose 5-phosphate <=> D-Ribulose 5-phosphate (R01056, EC 5.3.1.6). Catalysed by ribose 5-phosphate isomerase B: CK5_12890, CK5_18850, CK5_21130.
D-Glyceraldehyde 3-phosphate + Sedoheptulose 7-phosphate <=> D-Erythrose 4-phosphate + D-Fructose 6-phosphate. Sedoheptulose 7-phosphate + D-Glyceraldehyde 3-phosphate <=> D-Erythrose 4-phosphate + D-Fructose 6-phosphate (R08575, EC 2.2.1.2). Catalysed by transaldolase: CK5_02610.
D-Fructose 6-phosphate <=> D-Fructose 1,6-bisphosphate. D-Fructose 1,6-bisphosphate + H2O <=> D-Fructose 6-phosphate + Orthophosphate (R00762, EC 3.1.3.11). Catalysed by fructose-1,6-bisphosphatase III: CK5_03030.
D-Fructose 6-phosphate <=> D-Fructose 1,6-bisphosphate. Diphosphate + D-Fructose 6-phosphate <=> Orthophosphate + D-Fructose 1,6-bisphosphate (R00764, EC 2.7.1.90). Catalysed by ATP-dependent phosphofructokinase / diphosphate-dependent phosphofructokinase: CK5_02560, CK5_22030, CK5_25190.
Indole <=> L-Tryptophan. L-Serine + Indole <=> L-Tryptophan + H2O (R00674, EC 4.2.1.20). Catalysed by tryptophan synthase alpha chain: CK5_32670.
meso-2,6-Diaminoheptanedioate <=> L-2-Amino-6-oxoheptanedioate. meso-2,6-Diaminoheptanedioate + NADP+ + H2O <=> L-2-Amino-6-oxoheptanedioate + Ammonia + NADPH + H+ (R02755, EC 1.4.1.16). Catalysed by diaminopimelate dehydrogenase: CK5_18050.
L-Arginine <=> Agmatine. L-Arginine <=> Agmatine + CO2 (R00566, EC 4.1.1.19). Catalysed by arginine decarboxylase: CK5_11150, CK5_13990.
Agmatine <=> Putrescine. Agmatine + H2O <=> Putrescine + Urea (R01157, EC 3.5.3.11). Catalysed by agmatinase: CK5_14010.
Agmatine <=> N1-[(S)-3-amino-3-carboxypropyl]agmatine. N1-[(S)-3-amino-3-carboxypropyl]agmatine + NADP+ + H2O <=> Agmatine + L-Aspartate 4-semialdehyde + NADPH + H+ (R13291, EC 1.5.1.55). Catalysed by carboxyaminopropylagmatine dehydrogenase: CK5_14020.
N1-[(S)-3-amino-3-carboxypropyl]agmatine <=> N1-(3-Aminopropyl)agmatine. N1-[(S)-3-amino-3-carboxypropyl]agmatine <=> N1-(3-Aminopropyl)agmatine + CO2 (R13284, EC 4.1.1.127). Catalysed by carboxyaminopropylagmatine decarboxylase: CK5_14030.
Prephenate <=> 3-(4-Hydroxyphenyl)pyruvate. Prephenate + NAD+ <=> 3-(4-Hydroxyphenyl)pyruvate + CO2 + NADH + H+ (R01728, EC 1.3.1.12). Catalysed by prephenate dehydrogenase: CK5_25300.
Isocitrate <=> Oxalosuccinate. Isocitrate + NADP+ <=> Oxalosuccinate + NADPH + H+ (R01899, EC 1.1.1.42). Catalysed by isocitrate dehydrogenase: CK5_28010.
Oxalosuccinate <=> 2-Oxoglutarate. Oxalosuccinate <=> 2-Oxoglutarate + CO2 (R00268, EC 1.1.1.42). Catalysed by isocitrate dehydrogenase: CK5_28010.
(S)-Malate <=> Fumarate. (S)-Malate <=> Fumarate + H2O (R01082, EC 4.2.1.2). Catalysed by fumarate hydratase subunit alpha: CK5_28510; fumarate hydratase subunit beta: CK5_28500.
D-Glucose 1-phosphate <=> alpha-D-Glucose 6-phosphate (R00959, EC 5.4.2.2). Catalysed by phosphoglucomutase: CK5_21180.
alpha-D-Glucose 6-phosphate <=> beta-D-Glucose 6-phosphate (R02739, EC 5.3.1.9). Catalysed by glucose-6-phosphate isomerase: CK5_12520.
D-Glucono-1,5-lactone 6-phosphate <=> 6-Phospho-D-gluconate. D-Glucono-1,5-lactone 6-phosphate + H2O <=> 6-Phospho-D-gluconate (R02035, EC 3.1.1.31). Catalysed by 6-phosphogluconolactonase: CK5_24660.
alpha-D-Glucose 6-phosphate <=> beta-D-Fructose 6-phosphate (R02740, EC 5.3.1.9). Catalysed by glucose-6-phosphate isomerase: CK5_12520.
alpha-D-Glucose 6-phosphate <=> D-Fructose 6-phosphate (R13199, EC 5.3.1.9). Catalysed by glucose-6-phosphate isomerase: CK5_12520.
D-Glucose 1-phosphate <=> D-Glucose 6-phosphate (R08639, EC 5.4.2.2). Catalysed by phosphoglucomutase: CK5_21180.
D-Glucose 6-phosphate <=> D-Glucose. ATP + D-Glucose <=> ADP + D-Glucose 6-phosphate (R00299, EC 2.7.1.2). Catalysed by glucokinase: CK5_34730.
D-Glucose 6-phosphate <=> D-Fructose 6-phosphate (R00771, EC 5.3.1.9). Catalysed by glucose-6-phosphate isomerase: CK5_12520.
Starch <=> D-Glucose 1-phosphate. Starch + Orthophosphate <=> Amylose + D-Glucose 1-phosphate (R02111, EC 2.4.1.1). Catalysed by glycogen phosphorylase: CK5_12630, CK5_22350; 4-alpha-glucanotransferase: CK5_02910, CK5_34380.
Starch <=> Maltose + Dextrin. Starch <=> Dextrin + Maltose (R02112, EC 3.2.1.133). Catalysed by cyclomaltodextrinase / maltogenic alpha-amylase / neopullulanase: CK5_07300.
Maltodextrin <=> Maltose. Maltodextrin + H2O <=> Maltose (R11262, EC 3.2.1.133). Catalysed by cyclomaltodextrinase / maltogenic alpha-amylase / neopullulanase: CK5_07300.
L-Homoserine <=> O-Succinyl-L-homoserine. Succinyl-CoA + L-Homoserine <=> CoA + O-Succinyl-L-homoserine (R01777, EC 2.3.1.46). Catalysed by homoserine O-succinyltransferase/O-acetyltransferase: CK5_31040.
L-Threonine <=> Glycine. L-Threonine <=> Glycine + Acetaldehyde (R00751, EC 4.1.2.48). Catalysed by threonine aldolase: CK5_10870.
L-Threonine <=> 2-Oxobutanoate. L-Threonine <=> 2-Oxobutanoate + Ammonia (R00996, EC 4.3.1.19). Catalysed by threonine dehydratase: CK5_25040.
Penicillin <=> 6-Aminopenicillanate. Penicillin + H2O <=> Carboxylate + 6-Aminopenicillanate (R02170, EC 3.5.1.11). Catalysed by penicillin V amidase: CK5_10630, CK5_18830.
Penicillin <=> Penicilloic acid. Penicillin + H2O <=> Penicilloic acid (R06363, EC 3.5.2.6). Catalysed by beta-lactamase class A: CK5_09850, CK5_14760.
Aminofructose 6-phosphate <=> Iminoerythrose 4-phosphate. Aminofructose 6-phosphate + D-Ribose 5-phosphate <=> Iminoerythrose 4-phosphate + Sedoheptulose 7-phosphate (R06590, EC 2.2.1.1). Catalysed by transketolase: CK5_02620, CK5_02630.
AMP <=> ADP. ATP + AMP <=> 2 ADP (R00127, EC 2.7.4.3). Catalysed by adenylate kinase: CK5_20790.
IMP <=> 1-(5'-Phosphoribosyl)-5-formamido-4-imidazolecarboxamide. IMP + H2O <=> 1-(5'-Phosphoribosyl)-5-formamido-4-imidazolecarboxamide (R01127, EC 3.5.4.10). Catalysed by phosphoribosylaminoimidazolecarboxamide formyltransferase / IMP cyclohydrolase: CK5_03150; IMP cyclohydrolase: CK5_03140.
IMP <=> Xanthosine 5'-phosphate. IMP + NAD+ + H2O <=> Xanthosine 5'-phosphate + NADH + H+ (R01130, EC 1.1.1.205). Catalysed by IMP dehydrogenase: CK5_03130.
Xanthosine 5'-phosphate <=> Xanthine. Xanthosine 5'-phosphate + Diphosphate <=> Xanthine + 5-Phospho-alpha-D-ribose 1-diphosphate (R02142, EC 2.4.2.22, 2.4.2.8). Catalysed by hypoxanthine phosphoribosyltransferase: CK5_21270; xanthine phosphoribosyltransferase: CK5_20980.
Xanthosine <=> Xanthine. Xanthosine + Orthophosphate <=> Xanthine + alpha-D-Ribose 1-phosphate (R02297, EC 2.4.2.1). Catalysed by purine-nucleoside phosphorylase: CK5_02870.
L-Asparagine <=> L-Aspartate. ATP + L-Aspartate + Ammonia <=> AMP + Diphosphate + L-Asparagine (R00483, EC 6.3.1.1). Catalysed by aspartate--ammonia ligase: CK5_17230.
L-Asparagine <=> L-Aspartate. L-Asparagine + H2O <=> L-Aspartate + Ammonia (R00485, EC 3.5.1.1). Catalysed by L-asparaginase: CK5_13520.
L-Asparagine <=> L-Aspartate. ATP + L-Aspartate + L-Glutamine + H2O <=> AMP + Diphosphate + L-Asparagine + L-Glutamate (R00578, EC 6.3.5.4). Catalysed by asparagine synthase (glutamine-hydrolysing): CK5_27480.
(S)-Lactate <=> Pyruvate. (S)-Lactate + NAD+ <=> Pyruvate + NADH + H+ (R00703, EC 1.1.1.27). Catalysed by L-lactate dehydrogenase: CK5_07930.
Ethanol <=> Acetaldehyde. Ethanol + NADP+ <=> Acetaldehyde + NADPH + H+ (R00746, EC 1.1.1.2). Catalysed by alcohol dehydrogenase (NADP+): CK5_18630.
Ethanol <=> Acetaldehyde. Ethanol + NAD+ <=> Acetaldehyde + NADH + H+ (R00754, EC 1.1.1.1). Catalysed by acetaldehyde dehydrogenase / alcohol dehydrogenase: CK5_15330.
5-Phosphoribosylamine <=> 5-Phospho-alpha-D-ribose 1-diphosphate. 5-Phosphoribosylamine + Diphosphate + L-Glutamate <=> L-Glutamine + 5-Phospho-alpha-D-ribose 1-diphosphate + H2O (R01072, EC 2.4.2.14). Catalysed by amidophosphoribosyltransferase: CK5_31550.
L-Leucine <=> 4-Methyl-2-oxopentanoate. L-Leucine + 2-Oxoglutarate <=> 4-Methyl-2-oxopentanoate + L-Glutamate (R01090, EC 2.6.1.42). Catalysed by branched-chain amino acid aminotransferase: CK5_02980.
alpha-D-Glucose <=> beta-D-Glucose (R01602, EC 5.1.3.3). Catalysed by aldose 1-epimerase: CK5_28940.
beta-D-Glucose <=> beta-D-Glucose 6-phosphate. ATP + beta-D-Glucose <=> ADP + beta-D-Glucose 6-phosphate (R01600, EC 2.7.1.2). Catalysed by glucokinase: CK5_34730.
alpha-D-Glucose <=> alpha-D-Glucose 6-phosphate. ATP + alpha-D-Glucose <=> ADP + alpha-D-Glucose 6-phosphate (R01786, EC 2.7.1.2). Catalysed by glucokinase: CK5_34730.
N-Acetylornithine <=> N-Acetyl-L-glutamate 5-semialdehyde. N-Acetylornithine + 2-Oxoglutarate <=> N-Acetyl-L-glutamate 5-semialdehyde + L-Glutamate (R02283, EC 2.6.1.11). Catalysed by acetylornithine/N-succinyldiaminopimelate aminotransferase: CK5_33260.
Prunasin <=> Mandelonitrile. Prunasin + H2O <=> Mandelonitrile + D-Glucose (R02558, EC 3.2.1.21). Catalysed by beta-glucosidase: CK5_07370, CK5_11310, CK5_19830, CK5_19840; beta-glucosidase: CK5_16390.
(R,R)-Butane-2,3-diol <=> (R)-Acetoin. (R,R)-Butane-2,3-diol + NAD+ <=> (R)-Acetoin + NADH + H+ (R02946, EC 1.1.1.4). Catalysed by meso-butanediol dehydrogenase / (S,S)-butanediol dehydrogenase / diacetyl reductase: CK5_32900.
Prunasin <=> Amygdalin. Prunasin + D-Glucose <=> Amygdalin + H2O (R02985, EC 3.2.1.21). Catalysed by beta-glucosidase: CK5_07370, CK5_11310, CK5_19830, CK5_19840; beta-glucosidase: CK5_16390.
(S,S)-Butane-2,3-diol <=> (S)-Acetoin. (S,S)-Butane-2,3-diol + NAD+ <=> (S)-Acetoin + NADH + H+ (R03707, EC 1.1.1.76). Catalysed by meso-butanediol dehydrogenase / (S,S)-butanediol dehydrogenase / diacetyl reductase: CK5_32900.
5-Phosphoribosylamine <=> 5'-Phosphoribosylglycinamide. ATP + 5-Phosphoribosylamine + Glycine <=> ADP + Orthophosphate + 5'-Phosphoribosylglycinamide (R04144, EC 6.3.4.13). Catalysed by phosphoribosylamine---glycine ligase: CK5_10240.
5'-Phosphoribosylglycinamide <=> 5'-Phosphoribosyl-N-formylglycinamide. 10-Formyltetrahydrofolate + 5'-Phosphoribosylglycinamide <=> Tetrahydrofolate + 5'-Phosphoribosyl-N-formylglycinamide (R04325, EC 2.1.2.2). Catalysed by phosphoribosylglycinamide formyltransferase 1: CK5_10230.
5'-Phosphoribosyl-N-formylglycinamide <=> 2-(Formamido)-N1-(5'-phosphoribosyl)acetamidine. ATP + 5'-Phosphoribosyl-N-formylglycinamide + L-Glutamine + H2O <=> ADP + Orthophosphate + 2-(Formamido)-N1-(5'-phosphoribosyl)acetamidine + L-Glutamate (R04463, EC 6.3.5.3). Catalysed by phosphoribosylformylglycinamidine synthase: CK5_21050.
2-(Formamido)-N1-(5'-phosphoribosyl)acetamidine <=> Aminoimidazole ribotide. ATP + 2-(Formamido)-N1-(5'-phosphoribosyl)acetamidine <=> ADP + Orthophosphate + Aminoimidazole ribotide (R04208, EC 6.3.3.1). Catalysed by phosphoribosylformylglycinamidine cyclo-ligase: CK5_10220.
5-Carboxyamino-1-(5-phospho-D-ribosyl)imidazole <=> 1-(5-Phospho-D-ribosyl)-5-amino-4-imidazolecarboxylate (R07405, EC 5.4.99.18). Catalysed by 5-(carboxyamino)imidazole ribonucleotide mutase: CK5_10210.
1-(5-Phospho-D-ribosyl)-5-amino-4-imidazolecarboxylate <=> 1-(5'-Phosphoribosyl)-5-amino-4-(N-succinocarboxamide)-imidazole. ATP + 1-(5-Phospho-D-ribosyl)-5-amino-4-imidazolecarboxylate + L-Aspartate <=> ADP + Orthophosphate + 1-(5'-Phosphoribosyl)-5-amino-4-(N-succinocarboxamide)-imidazole (R04591, EC 6.3.2.6). Catalysed by phosphoribosylaminoimidazole-succinocarboxamide synthase: CK5_23060.
1-(5'-Phosphoribosyl)-5-amino-4-(N-succinocarboxamide)-imidazole <=> 1-(5'-Phosphoribosyl)-5-amino-4-imidazolecarboxamide. 1-(5'-Phosphoribosyl)-5-amino-4-(N-succinocarboxamide)-imidazole <=> Fumarate + 1-(5'-Phosphoribosyl)-5-amino-4-imidazolecarboxamide (R04559, EC 4.3.2.2). Catalysed by adenylosuccinate lyase: CK5_21480.
1-(5'-Phosphoribosyl)-5-amino-4-imidazolecarboxamide <=> 1-(5'-Phosphoribosyl)-5-formamido-4-imidazolecarboxamide. 10-Formyltetrahydrofolate + 1-(5'-Phosphoribosyl)-5-amino-4-imidazolecarboxamide <=> Tetrahydrofolate + 1-(5'-Phosphoribosyl)-5-formamido-4-imidazolecarboxamide (R04560, EC 2.1.2.3). Catalysed by phosphoribosylaminoimidazolecarboxamide formyltransferase / IMP cyclohydrolase: CK5_03150.
meso-2,3-Butanediol <=> (R)-Acetoin. meso-2,3-Butanediol + NAD+ <=> (R)-Acetoin + NADH + H+ (R10505, EC 1.1.1.-). Catalysed by meso-butanediol dehydrogenase / (S,S)-butanediol dehydrogenase / diacetyl reductase: CK5_32900.
D-Fructose <=> D-Fructose 6-phosphate. ATP + D-Fructose <=> ADP + D-Fructose 6-phosphate (R00760, EC 2.7.1.4). Catalysed by fructokinase: CK5_23610.
Sucrose <=> D-Fructose. Sucrose + H2O <=> D-Fructose + D-Glucose (R00801, EC 3.2.1.20, 3.2.1.26). Catalysed by alpha-glucosidase: CK5_14100; beta-fructofuranosidase: CK5_18160.

[Other genes on the map]
CK5_25200: pyruvate, phosphate dikinase [K01006; EC 2.7.9.1]
CK5_25000: phosphate:acyl-[acyl carrier protein] acyltransferase [K03621; EC 2.3.1.274]

[Modules complete in this genome]
Lysine biosynthesis, DAP aminotransferase pathway, aspartate => lysine (M00527)
Valine/isoleucine biosynthesis, pyruvate => valine / 2-oxobutanoate => isoleucine (M00019)
Cysteine biosynthesis, serine => cysteine (M00021)
Histidine biosynthesis, PRPP => histidine (M00026)
Threonine biosynthesis, aspartate => homoserine => threonine (M00018)
dTDP-L-Rha biosynthesis, Glc-1P => dTDP-L-Rha (M00793)
